One subsystem of E. coli iJR904 (bioasp/meneco-pp), a genome-scale metabolic model of an organism or community that the file does not name: 33 reactions.
The model file names no subsystems; reactions are grouped by the subsystem or pathway that their identifiers have in BiGG, VMH, KEGG or MetaCyc, so a group may be only a fragment of its pathway.

- ADP C10H12N5O10P2 [cytosol] + 4 H+ [extraorganism] + Phosphate [cytosol] <-> ATP C10H12N5O13P3 [cytosol] + 3 H+ [cytosol] + H2O [cytosol]. ATP synthase (four protons for one ATP) (EC 3.6.3.14), no gene assigned.
- Gamma-butyrobetainyl-CoA + L-Carnitine <-> Gamma-butyrobetaine + L-Carnitinyl-CoA in the cytosol. Gamma-butyrobetainyl-CoA: carnitine CoA transferase (EC 2.8.3.21), no gene assigned.
- L-Carnitine + Crotonobetainyl-CoA <-> Crotonobetaine + L-Carnitinyl-CoA in the cytosol. Crotonobetainyl-CoA: carnitine CoA transferase (EC 2.8.3.21), no gene assigned.
- L-Carnitinyl-CoA <-> H2O + Crotonobetainyl-CoA in the cytosol. Carnityl-CoA dehydratse (EC 4.2.1.149), no gene assigned.
- 2.5 H+ [cytosol] + 0.5 O2 [cytosol] + Ubiquinol-8 [cytosol] -> 2.5 H+ [extraorganism] + H2O [cytosol] + Ubiquinone-8 [cytosol]. Cytochrome oxidase bo3 (ubiquinol-8: 2.5 protons), no gene assigned.
- Formate [cytosol] + 3 H+ [cytosol] + Ubiquinone-8 [cytosol] -> CO2 [cytosol] + 2 H+ [extraorganism] + Ubiquinol-8 [cytosol]. Formate dehydrogenase (quinone-8: 2 protons) (EC 1.2.2.1), no gene assigned.
- Glycerol 3-phosphate + Ubiquinone-8 -> Dihydroxyacetone phosphate + Ubiquinol-8 in the cytosol. Glycerol-3-phosphate dehydrogenase (ubiquinone-8), no gene assigned.
- glc-D [extraorganism] + H2O [extraorganism] + Ubiquinone-8 [cytosol] -> H+ [extraorganism] + D-Gluconate [extraorganism] + Ubiquinol-8 [cytosol]. Glucose dehydrogenase (ubiquinone-8 as acceptor), no gene assigned.
- Hydrogen [cytosol] + 2 H+ [cytosol] + Ubiquinone-8 [cytosol] -> 2 H+ [extraorganism] + Ubiquinol-8 [cytosol]. Hydrogenase (ubiquinone-8: 2 protons), no gene assigned.
- lac-D + Ubiquinone-8 -> Pyruvate + Ubiquinol-8 in the cytosol. D-lactate dehydrogenase, no gene assigned.
- H2O + Pyruvate + Ubiquinone-8 -> CO2 + Acetate + Ubiquinol-8 in the cytosol. Pyruvate oxidase, no gene assigned.
- lac-L + Ubiquinone-8 -> Pyruvate + Ubiquinol-8 in the cytosol. L-Lactate dehydrogenase (ubiquinone) (EC 1.1.2.3), no gene assigned.
- H+ + NADH + Ubiquinone-8 -> NAD+ + Ubiquinol-8 in the cytosol. NADH dehydrogenase (ubiquinone-8 ), no gene assigned.
- NAD+ + NADPH -> NADP+ + NADH in the cytosol. NAD transhydrogenase (EC 1.6.1.1, 1.6.1.2, 1.6.1.3), no gene assigned.
- 2 H+ [cytosol] + Nitrate [cytosol] + Ubiquinol-8 [cytosol] -> Nitrite [cytosol] + 2 H+ [extraorganism] + H2O [cytosol] + Ubiquinone-8 [cytosol]. Nitrate reductase (Ubiquinol-8), no gene assigned.
- FADH2 + Ubiquinone-8 <-> FAD + Ubiquinol-8 in the cytosol. Succinate dehyrdogenase, no gene assigned.
- 2 H+ [extraorganism] + NADH [cytosol] + NADP+ [cytosol] -> 2 H+ [cytosol] + NADPH [cytosol] + NAD+ [cytosol]. NAD(P) transhydrogenase (EC 1.6.1.1), no gene assigned.
- Dimethyl sulfoxide + Menaquinol 8 -> Dimethyl sulfide + Menaquinone 8 + H2O in the cytosol. Dimethyl sulfoxide reductase (Menaquinol 8), no gene assigned.
- Formate [cytosol] + 3 H+ [cytosol] + Menaquinone 8 [cytosol] -> CO2 [cytosol] + 2 H+ [extraorganism] + Menaquinol 8 [cytosol]. Formate Dehydrogenase (menaquinone-8: 2 protons) (EC 1.2.2.1), no gene assigned.
- Dimethyl sulfoxide [extraorganism] + Menaquinol 8 [cytosol] -> Menaquinone 8 [cytosol] + Dimethyl sulfide [extraorganism] + H2O [extraorganism]. Dimethyl sulfoxide reductase (Menaquinol 8), no gene assigned.
- lac-L + Menaquinone 8 -> Pyruvate + Menaquinol 8 in the cytosol. L-Lactate dehydrogenase (menaquinone) (EC 1.1.2.3), no gene assigned.
- 2 H+ [cytosol] + Menaquinol 8 [cytosol] + Nitrate [cytosol] -> Nitrite [cytosol] + 2 H+ [extraorganism] + Menaquinone 8 [cytosol] + H2O [cytosol]. Nitrate reductase (Menaquinol-8), no gene assigned.
- H+ + Menaquinone 8 + NADH -> Menaquinol 8 + NAD+ in the cytosol. NADH dehydrogenase (menaquinone-8 & 0 protons), no gene assigned.
- H+ + Menaquinol 8 + Trimethylamine N-oxide -> Menaquinone 8 + H2O + Trimethylamine in the cytosol. Trimethylamine N-oxide reductase (menaquinol 8), no gene assigned.
- 3 H+ [cytosol] + Menaquinone 8 [cytosol] + NADH [cytosol] -> 2 H+ [extraorganism] + Menaquinol 8 [cytosol] + NAD+ [cytosol]. NADH dehydrogenase (menaquinone-8 & 2 protons) (EC 1.6.5.3), no gene assigned.
- H+ [extraorganism] + Menaquinol 8 [cytosol] + Trimethylamine N-oxide [extraorganism] -> Trimethylamine [extraorganism] + Menaquinone 8 [cytosol] + H2O [extraorganism]. Trimethylamine N-oxide reductase (menaquinol 8), no gene assigned.
- 2-Demethylmenaquinol 8 [cytosol] + Dimethyl sulfoxide [extraorganism] -> Dimethyl sulfide [extraorganism] + 2-Demethylmenaquinone 8 [cytosol] + H2O [extraorganism]. Dimethyl sulfoxide reductase (Demethylmenaquinol 8), no gene assigned.
- 2-Demethylmenaquinone 8 + Glycerol 3-phosphate -> 2-Demethylmenaquinol 8 + Dihydroxyacetone phosphate in the cytosol. Glycerol-3-phosphate dehydrogenase (demethylmenaquinone-8) (EC 1.1.99.5), no gene assigned.
- 2-Demethylmenaquinol 8 + H+ + Trimethylamine N-oxide -> H2O + Trimethylamine + 2-Demethylmenaquinone 8 in the cytosol. Trimethylamine N-oxide reductase (demethylmenaquinol 8), no gene assigned.
- 2-Demethylmenaquinone 8 [cytosol] + Hydrogen [cytosol] + 2 H+ [cytosol] -> 2-Demethylmenaquinol 8 [cytosol] + 2 H+ [extraorganism]. Hydrogenase (Demethylmenaquinone-8: 2 protons) (EC 1.18.99.1), no gene assigned.
- 2-Demethylmenaquinol 8 [cytosol] + H+ [extraorganism] + Trimethylamine N-oxide [extraorganism] -> Trimethylamine [extraorganism] + 2-Demethylmenaquinone 8 [cytosol] + H2O [extraorganism]. Trimethylamine N-oxide reductase (demethylmenaquinol 8), no gene assigned.
- 2-Demethylmenaquinone 8 [cytosol] + 3.8 H+ [cytosol] + NADH [cytosol] -> 2-Demethylmenaquinol 8 [cytosol] + 2.8 H+ [extraorganism] + NAD+ [cytosol]. NADH dehydrogenase (demethylmenaquinone-8 & 2.8 protons) (EC 1.6.5.3), no gene assigned.
- 2-Demethylmenaquinone 8 + H+ + NADH -> 2-Demethylmenaquinol 8 + NAD+ in the cytosol. NADH dehydrogenase (demethylmenaquinone-8 & 0 protons), no gene assigned.

Subsystem: Oxidative Phosphorylation